# De Novo Triacylglycerol Biosynthesis TG(22:2(13Z,16Z)/18:3(9Z,12Z,15Z)/22:5(4Z,7Z,10Z,13Z,16Z)) (SMP0025167, PW026042)

Organism: Homo sapiens
Category: Metabolite Pathway / Metabolic

## Summary
A triglyceride (TG, triacylglycerol, TAG, or triacylglyceride) is an ester derived from glycerol and three fatty acids. Triglycerides are the main constituents of body fat in humans and other animals, as well as vegetable fat. They are also present in the blood to enable the bidirectional transference of adipose fat and blood glucose from the liver, and are a major component of human skin oils. (Wikipedia) De novo biosynthesis of triglycerides is also known as the phosphatidic acid pathway, and it is mainly associated with the liver and adipose tissue. All membrane-localized enzymes are coloured dark green in the image. First, dihydroxyacetone phosphate (or glycerone phosphate) from glycolysis is used by the cytosolic enzyme glycerol-3-phosphate dehydrogenase [NAD(+)] to synthesize sn-glycerol 3-phosphate. Second, the mitochondrial outer membrane enzyme glycerol-3-phosphate acyltransferase esterifies an acyl-group to the sn-1 position of sn-glycerol 3-phosphate to form 1-acyl-sn-glycerol 3-phosphate (lysophosphatidic acid or LPA). The next three steps are localized to the endoplasmic reticulum membrane. The enzyme 1-acyl-sn-glycerol-3-phosphate acyltransferase converts LPA into phosphatidic acid (1,2-diacyl-sn-glycerol 3-phosphate) by esterifying an acyl-group to the sn-2 position of the glycerol backbone. Next, magnesium-dependent phosphatidate phosphatase catalyzes the conversion of phosphatidic acid into diacylglycerol. Last, the enzyme diacylglycerol O-acyltransferase synthesizes triacylglycerol from diacylglycerol and a fatty acyl-CoA.

## Proteins
Glycerol-3-phosphate acyltransferase 1, mitochondrial (GPAM, Q9HCL2); Glycerol-3-phosphate dehydrogenase [NAD(+)], cytoplasmic (GPD1, P21695); 1-acyl-sn-glycerol-3-phosphate acyltransferase alpha (AGPAT1, Q99943); Diacylglycerol O-acyltransferase 1 (DGAT1, O75907); Phosphatidate phosphatase LPIN1 (LPIN1, Q14693)

## Metabolites
Coenzyme A; DG(22:2(13Z,16Z)/18:3(9Z,12Z,15Z)/0:0); Dihydroxyacetone phosphate; Docosadienoyl-CoA; Glycerol 3-phosphate; Hydrogen Ion; LPA(22:2(13Z,16Z)/0:0); NAD; NADH; Osbondoyl-CoA; PA(22:2(13Z,16Z)/18:3(9Z,12Z,15Z)); Phosphate; TG(22:2(13Z,16Z)/18:3(9Z,12Z,15Z)/22:5(4Z,7Z,10Z,13Z,16Z)); Water; alpha-Linolenoyl-CoA

## Steps
1. NADH + Dihydroxyacetone phosphate + Hydrogen Ion => NAD + Glycerol 3-phosphate; catalysed by Glycerol-3-phosphate dehydrogenase [NAD(+)], cytoplasmic (GPD1)
2. Docosadienoyl-CoA + Glycerol 3-phosphate => Coenzyme A + LPA(22:2(13Z,16Z)/0:0); catalysed by Glycerol-3-phosphate acyltransferase 1, mitochondrial (GPAM)
3. alpha-Linolenoyl-CoA + LPA(22:2(13Z,16Z)/0:0) => Coenzyme A + PA(22:2(13Z,16Z)/18:3(9Z,12Z,15Z)); catalysed by 1-acyl-sn-glycerol-3-phosphate acyltransferase alpha (AGPAT1)
4. Water + PA(22:2(13Z,16Z)/18:3(9Z,12Z,15Z)) => DG(22:2(13Z,16Z)/18:3(9Z,12Z,15Z)/0:0) + Phosphate; catalysed by Phosphatidate phosphatase LPIN1 (LPIN1)
5. Osbondoyl-CoA + DG(22:2(13Z,16Z)/18:3(9Z,12Z,15Z)/0:0) => Coenzyme A + TG(22:2(13Z,16Z)/18:3(9Z,12Z,15Z)/22:5(4Z,7Z,10Z,13Z,16Z)); catalysed by Diacylglycerol O-acyltransferase 1 (DGAT1)

## Linked pathways
Glycolysis via Dihydroxyacetone phosphate

## References
PMID 18238778, PMID 21873652, PMID 16214399, PMID 8944226, PMID 24549054, PMID 7772607, PMID 14702039, PMID 17974005